1496.5035.PATRIC.KEGGprot.bhi (csbl/cdifficile_diet_interactions): Monoterpenoid biosynthesis
Organism: an organism or community that the file does not name
4 reactions and 1 gene.
The model file names no subsystems; reactions are grouped by the subsystem or pathway that their identifiers have in BiGG, VMH, KEGG or MetaCyc, so a group may be only a fragment of its pathway.

- Limonene + NADPH + O2 + H+ → (-)-trans-Carveol + H2O + NADP in the cytosol. (-)-Limonene,NADPH:oxygen oxidoreductase (6-hydroxylating) (EC 1.14.13.48), encoded by ag:AAC25032.
- NADP + (-)-trans-Carveol ⇌ Carvol + NADPH + H+ in the cytosol. Carveol Dehydrogenase (EC 1.1.1.243), encoded by ag:AAC25032.
- NADPH + O2 + H+ + Limonene → Perillyl alcohol + H2O + NADP in the cytosol. (-)-Limonene,NADPH:oxygen oxidoreductase (7-hydroxylating) (EC 1.14.13.49), encoded by ag:AAC25032.
- H2O + Geranyldiphosphate ⇌ Fenchyl alcohol + PPi + H+ in the cytosol. Geranyl-Diphosphate Diphosphate-Lyase [Cyclizing, (-)-Endo-Fenchol-Forming] (EC 4.2.3.10), no gene assigned.